One subsystem of 376_genome (pavan-kumar-s/community_modelling), a genome-scale metabolic model of an organism or community that the file does not name: 4 reactions and 2 genes.

reaction | equation | compartment | EC | gene rule | PMID
butanal:NAD+ oxidoreductase (CoA-acylating) | NAD + CoA + Butanal <-> H+ + NADH + Butyryl-CoA | cytosol | 1.2.1.10 | - | -
(2-Aminoethyl)phosphonate:pyruvate aminotransferase | Pyruvate + Ciliatine <-> L-Alanine + Phosphonoacetaldehyde | cytosol | 2.6.1.37 | NODE_7_48970_50052 | -
2-Phosphonoacetaldehyde phosphonohydrolase | H2O + Phosphonoacetaldehyde -> H+ + Phosphate + Acetaldehyde | cytosol | 3.11.1.1 | NODE_7_48116_48880 | -
acetaldehyde:NAD+ oxidoreductase (CoA-acetylating) | NAD + CoA + Acetaldehyde <-> H+ + NADH + Acetyl-CoA | cytosol | 1.2.1.10 | - | -

Subsystem: 2-aminoethylphosphonate degradation I